One subsystem of 33025.13 (emmamglass/ProbioticsAndWomensHealth), a genome-scale metabolic model of Phascolarctobacterium faecium: 4 reactions and 7 genes.
The model file names no subsystems; reactions are grouped by the subsystem or pathway that their identifiers have in BiGG, VMH, KEGG or MetaCyc, so a group may be only a fragment of its pathway.
Identifiers like pfac:PFJ30894_00191 are KEGG genes, often of other species, which seem to stand in for this genome's matching genes.

reaction | equation | compartment | EC | gene rule | PMID
ALAR | L-Alanine <-> D-Alanine | cytosol | 5.1.1.1 | pfac:PFJ30894_00191 | -
D-Alanine Aminotransferase | 2-Oxoglutarate + D-Alanine <-> D-Glutamate + Pyruvate | cytosol | 2.6.1.21 | pfac:PFJ30894_01958 | -
ALAALAr | ATP + 2 D-Alanine -> Ala-Ala + ADP + Phosphate + H+ | cytosol | 6.3.2.4 | elm:ELI_4118 or pfac:PFJ30894_02053 | -
D-Alanine:poly(ribitol phosphate) ligase (AMP-forming) | (Ribitol phosphate)n + ATP + D-Alanine <-> O-D-Alanyl-poly(ribitol phosphate) + PPi + AMP + H+ | cytosol | 6.1.1.13 | pfac:PFJ30894_01545 or ral:Rumal_1038 or bcad:DBX24_08185 | -

Subsystem: D-Alanine metabolism